One subsystem of Path2Models BMID000000141505, a genome-scale metabolic model of Citrobacter koseri (strain ATCC BAA-895 / CDC 4225-83 / SGSC4696): 1 reaction and 1 gene.
The model assigns no subsystems; reactions are grouped by the KEGG pathway of their KEGG reaction, so a group may be only a fragment of its pathway. Arrows are two-way because the pipeline did not curate directions.

1. R09105, EC 3.1.1.-
   H(+) + 4-hydroxybenzoate + hydroquinone ⇌ 4-Hydroxyphenyl-4-hydroxybenzoate + H2O  (intracellular)
   Genes: aes

Subsystem: Bisphenol degradation